A KEGG organism pathway
Organism: Alteromonas sp. 76-1 (Prokaryotes > Bacteria > other Gammaproteobacteria > Alteromonas)
Projected from a reference pathway through KEGG orthologs, so not all of it need apply to this organism.
Only part of this genome's gene assignments is listed here.

Genes
  ALT761_00290: beta-galactosidase [K01190; EC 3.2.1.23]

The pathway described above: Other glycan degradation - Alteromonas sp. 76-1
KEGG pathway alte00511
Class: Metabolism > Glycan biosynthesis and metabolism
